# Cardiolipin Biosynthesis CL(i-15:0/18:0/24:0/i-24:0) (SMP0240422)

Organism: Homo sapiens
Category: Metabolite Pathway / Metabolic

## Description
Cardiolipin (CL) is an important component of the inner mitochondrial membrane where it constitutes about 20% of the total lipid composition. It is essential for the optimal function of numerous enzymes that are involved in mitochondrial energy metabolism (Wikipedia). Cardiolipin biosynthesis occurs mainly in the mitochondria, but there also exists an alternative synthesis route for CDP-diacylglycerol that takes place in the endoplasmic reticulum. This second route may supplement this pathway. All membrane-localized enzymes are coloured dark green in the image. First, dihydroxyacetone phosphate (or glycerone phosphate) from glycolysis is used by the cytosolic enzyme glycerol-3-phosphate dehydrogenase [NAD(+)] to synthesize sn-glycerol 3-phosphate. Second, the mitochondrial outer membrane enzyme glycerol-3-phosphate acyltransferase esterifies an acyl-group to the sn-1 position of sn-glycerol 3-phosphate to form 1-acyl-sn-glycerol 3-phosphate (lysophosphatidic acid or LPA). Third, the enzyme 1-acyl-sn-glycerol-3-phosphate acyltransferase converts LPA into phosphatidic acid (PA or 1,2-diacyl-sn-glycerol 3-phosphate) by esterifying an acyl-group to the sn-2 position of the glycerol backbone. PA is then transferred to the inner mitochondrial membrane to continue cardiolipin synthesis. Fourth, magnesium-dependent phosphatidate cytidylyltransferase catalyzes the conversion of PA into CDP-diacylglycerol. Fifth, CDP-diacylglycerol--glycerol-3-phosphate 3-phosphatidyltransferase synthesizes phosphatidylglycerophosphate (PGP). Sixth, phosphatidylglycerophosphatase and protein-tyrosine phosphatase dephosphorylates PGP to form phosphatidylglycerol (PG). Last, cardiolipin synthase catalyzes the synthesis of cardiolipin by transferring a phosphatidyl group from a second CDP-diacylglycerol to PG. It requires a divalent metal cation cofactor.

## Reactions among these elements
1. Dihydroxyacetone phosphate + NADH => Glycerol 3-phosphate + NAD; enzyme: Glycerol-3-phosphate dehydrogenase [NAD(+)], cytoplasmic (GPD1)
2. Isopentadecanoyl-CoA + Glycerol 3-phosphate => Coenzyme A + LysoPA(i-15:0/0:0); enzyme: Glycerol-3-phosphate acyltransferase

## Proteins
Glycerol-3-phosphate dehydrogenase [NAD(+)], cytoplasmic (GPD1, P21695); 1-Acyl-sn-glycerol-3-phosphate acyltransferase epsilon (AGPAT5, Q9NUQ2); Phosphatidate cytidylyltransferase 2 (CDS2, O95674); CDP-diacylglycerol--glycerol-3-phosphate 3-phosphatidyltransferase, mitochondrial (PGS1, Q32NB8); Phosphatidylglycerophosphatase and protein-tyrosine phosphatase 1 (PTPMT1, Q8WUK0); Cardiolipin synthase (CRLS1, Q9UJA2); Glycerol-3-phosphate acyltransferase

## Genes in the diagram
GPAM

## Metabolites
Coenzyme A; Cytidine monophosphate; Cytidine triphosphate; Dihydroxyacetone phosphate; Glycerol 3-phosphate; Hydrogen Ion; Isopentadecanoyl-CoA; LysoPA(i-15:0/0:0); NAD; NADH; PA(i-15:0/18:0); PG(16:0/16:0); Phosphate; Pyrophosphate; Stearoyl-CoA; Water

## References
PMID 16678169, PMID 21173190, PMID 22409430, PMID 16460752, PMID 24549054, PMID 7772607, PMID 14702039, PMID 17974005